Vitamin B2 metabolism in Campylobacter jejuni subsp jejuni 1336
Subsystem of AGORA2 Campylobacter jejuni subsp jejuni 1336, a genome-scale metabolic model of Campylobacter jejuni subsp jejuni 1336, version 2.01. It holds 11 reactions and 11 genes.

1. 3,4-Dihydroxy-2-butanone-4-phosphate synthase, EC 4.1.99.12
   D-ribulose 5-phosphate(2-) -> 3,4-dihydroxy-2-butanone 4-phosphate + Formate + H+  (cytosol)
   Genes: 683082.3.1738_6.peg
   MetaNetX MNXR26412

2. riboflavin synthase, EC 2.5.1.9
   4-(1-D-Ribitylamino)-5-aminouracil + 3,4-dihydroxy-2-butanone 4-phosphate -> 6,7-Dimethyl-8-(1-D-ribityl)lumazine + 2 H2O + phosphate  (cytosol)
   Genes: 683082.3.1559_8.peg
   MetaNetX MNXR82301

3. riboflavin synthase, EC 2.5.1.9
   2 6,7-Dimethyl-8-(1-D-ribityl)lumazine -> 4-(1-D-Ribitylamino)-5-aminouracil + Riboflavin  (cytosol)
   Genes: 683082.3.856_10.peg
   MetaNetX MNXR84099

4. Riboflavin Kinase, EC 2.7.1.26
   ATP + Riboflavin -> ADP + FMN + H+  (cytosol)
   Genes: 683082.3.1756_17_19.peg
   KEGG R00549; MetaNetX MNXR103429

5. FMN Adenylyltransferase, EC 2.7.7.2
   ATP + FMN + H+ -> FAD + Diphosphate  (cytosol)
   Genes: 683082.3.1756_17_19.peg
   Rhea 17240; KEGG R00161; MetaNetX MNXR95501

6. diaminohydroxyphosphoribosylaminopryrimidine deaminase (25drapp), EC 3.5.4.26
   2,5-Diamino-6-(ribosylamino)-4-(3H)-pyrimidinone 5-phosphate + H2O + H+ -> 5-Amino-6-(5-phosphoribosylamino)uracil + Ammonium  (cytosol)
   Genes: 683082.3."1282_2_5.peg or 683082.3.384_4".peg

7. 5-amino-6-(5-phosphoribosylamino)uracil reductase, EC 1.1.1.193
   5-Amino-6-(5-phosphoribosylamino)uracil + H+ + NADPH -> 5-Amino-6-(5-phosphoribitylamino)uracil + NADP+  (cytosol)
   Genes: 683082.3.1282_2_5.peg
   MetaNetX MNXR745

8. pyrimidine phosphatase, EC 3.1.3.-
   5-Amino-6-(5-phosphoribitylamino)uracil + H2O -> 4-(1-D-Ribitylamino)-5-aminouracil + phosphate  (cytosol)
   MetaNetX MNXR4352

9. GTP cyclohydrolase II, EC 3.5.4.25
   GTP + 3 H2O -> 2,5-Diamino-6-hydroxy-4-(5-phosphoribosylamino)-pyrimidine + Formate + 2 H+ + Diphosphate  (cytosol)
   Genes: 683082.3."1738_6.peg or 683082.3.630".peg
   MetaNetX MNXR2835

10. diaminohydroxyphosphoribosylaminopyrimidine deaminase, EC 3.5.4.26
   2,5-Diamino-6-hydroxy-4-(5-phosphoribosylamino)-pyrimidine + H2O + H+ -> 5-Amino-6-(5-phosphoribosylamino)uracil + Ammonium  (cytosol)
   Genes: C1336_RS00290 and C1336_RS00290
   MetaNetX MNXR82287

11. GTP diphosphokinase, EC 2.7.6.5
   ATP + GTP -> AMP + Guanosine 3-diphosphate 5-triphosphate + H+  (cytosol)
   Genes: C1336_RS01785
   MetaNetX MNXR69192